Sphingolipid metabolism - Cutibacterium acnes HL096PA1
KEGG pathway pach00600
Organism: Cutibacterium acnes HL096PA1 (Prokaryotes > Bacteria > Actinomycetota > Cutibacterium)
The steps and any description are KEGG's general ones. This genome's genes are matched to them by orthology.
Class: Metabolism > Lipid metabolism

Reactions
Lactosylceramide => Glucosylceramide. Lactosylceramide + H2O <=> Glucosylceramide + D-Galactose (R03355, EC 3.2.1.23). Catalysed by beta-galactosidase: PAGK_1629.
Gangliotriaosylceramide-II3 sulfate => Lactosylceramide sulfate. Gangliotriaosylceramide-II3 sulfate + H2O <=> Lactosylceramide sulfate + N-Acetyl-D-galactosamine (R12963, EC 3.2.1.52). Catalysed by hexosaminidase: PAGK_0062.
GM4 => Galactosylceramide. Galactosylceramide + N-Acetylneuraminate <=> GM4 + H2O (R04018, EC 3.2.1.18). Catalysed by sialidase-1: PAGK_0621, PAGK_1443, PAGK_1444.
Globoside => alpha-D-Galactosyl-(1->4)-beta-D-galactosyl-(1->4)-beta-D-glucosyl-(1<->1)-ceramide. alpha-D-Galactosyl-(1->4)-beta-D-galactosyl-(1->4)-beta-D-glucosyl-(1<->1)-ceramide + N-Acetyl-D-galactosamine <=> Globoside + H2O (R04184, EC 3.2.1.52). Catalysed by hexosaminidase: PAGK_0062.
N-Acetyl-D-galactosaminyl-(N-acetylneuraminyl)-D-galactosyl-D-glucosylceramide => GM3. N-Acetyl-D-galactosaminyl-(N-acetylneuraminyl)-D-galactosyl-D-glucosylceramide + H2O <=> GM3 + N-Acetyl-D-galactosamine (R04586, EC 3.2.1.52). Catalysed by hexosaminidase: PAGK_0062.
GM3 => Lactosylceramide. Lactosylceramide + N-Acetylneuraminate <=> GM3 + H2O (R03491, EC 3.2.1.18). Catalysed by sialidase-1: PAGK_0621, PAGK_1443, PAGK_1444.
GA2 => Lactosylceramide. GA2 + H2O <=> Lactosylceramide + N-Acetyl-D-galactosamine (R03492, EC 3.2.1.52). Catalysed by hexosaminidase: PAGK_0062.
